Pathway: Polyketide sugar unit biosynthesis - Bacillus thuringiensis Bt407
KEGG pathway btg00523
Organism: Bacillus thuringiensis Bt407 (Prokaryotes > Bacteria > Bacilli > Bacillus)
Genes are placed on KEGG's reference pathway by orthology. The organism may not use every step.
Class: Metabolism > Metabolism of terpenoids and polyketides

dTDP-L-Rha biosynthesis, Glc-1P => dTDP-L-Rha (module M00793, complete in this genome)
1) D-Glucose 1-phosphate => dTDP-glucose. dTTP + D-Glucose 1-phosphate <=> Diphosphate + dTDP-glucose (R02328, EC 2.7.7.24). Catalysed by glucose-1-phosphate thymidylyltransferase: spsI (BTB_c12650).
2) dTDP-glucose => dTDP-4-oxo-6-deoxy-D-glucose. dTDP-glucose <=> dTDP-4-oxo-6-deoxy-D-glucose + H2O (R06513, EC 4.2.1.46). Catalysed by dTDP-glucose 4,6-dehydratase: rfbB (BTB_c12670).
3) dTDP-4-oxo-6-deoxy-D-glucose <=> dTDP-4-dehydro-beta-L-rhamnose (R06514, EC 5.1.3.13). Catalysed by dTDP-4-dehydrorhamnose 3,5-epimerase: rfbC2 (BTB_c12660).
4) dTDP-4-dehydro-beta-L-rhamnose => dTDP-L-rhamnose. dTDP-L-rhamnose + NADP+ <=> dTDP-4-dehydro-beta-L-rhamnose + NADPH + H+ (R02777, EC 1.1.1.133). Catalysed by dTDP-4-dehydrorhamnose reductase: spsK (BTB_c12680).

Compounds on the reference map, across all species
D-Glucose 1-phosphate; dTDP-4-dehydro-beta-L-rhamnose; dTDP-glucose; dTDP-L-rhamnose; dTDP-4-amino-4,6-dideoxy-D-glucose; dTDP-D-fucose; dTDP-4-oxo-6-deoxy-D-glucose; dTDP-3-oxo-6-deoxy-D-glucose; dTDP-3-oxo-4,6-dideoxy-D-glucose; dTDP-3-amino-3,4,6-trideoxy-D-glucose; dTDP-D-desosamine; dTDP-6-deoxy-D-allose; dTDP-3-methyl-4-oxo-2,6-dideoxy-L-allose; dTDP-L-mycarose; Maltol; dTDP-L-megosamine; dTDP-L-olivose; dTDP-L-oleandrose; dTDP-4-oxo-2,6-dideoxy-D-glucose; dTDP-3-amino-3,6-dideoxy-D-glucose; dTDP-4-oxo-6-deoxy-D-allose; dTDP-4-oxo-2,6-dideoxy-L-mannose; dTDP-4-oxo-2,6-dideoxy-D-allose; dTDP-2,6-dideoxy-D-glycero-hex-2-enos-4-ulose; dTDP-2,6-dideoxy-L-glycero-hex-2-enos-4-ulose; dTDP-2,6-dideoxy-L-erythro-hexos-3-ulose; dTDP-D-mycaminose; dTDP-3-oxo-2,6-dideoxy-D-glucose; dTDP-2,6-dideoxy-D-kanosamine; dTDP-D-angolosamine; dTDP-4-oxo-2,3,6-trideoxy-D-glucose; dTDP-4-amino-2,3,4,6-tetradeoxy-D-glucose; dTDP-D-forosamine; dTDP-L-ristosamine

Modules complete in this genome
* dTDP-L-Rha biosynthesis, Glc-1P => dTDP-L-Rha (M00793)
